One subsystem of bin_219 (David-Lee86/min-com-choc), a genome-scale metabolic model of an organism or community that the file does not name: 3 reactions and 3 genes.

1. L-Arginine amidinohydrolase
   H2O + L-arginine -> urea + L-ornithine  (cytosol)
   Genes: bin_219_contig7_41908_42831_-

2. Ornithine--oxo-glutarate aminotransferase
   L-ornithine + 2-oxoglutarate <-> L-glutamate + L-glutamate-5-semialdehyde  (cytosol)

3. L-Glutamate 5-semialdehyde:NAD+ oxidoreductase
   L-glutamate-5-semialdehyde + H2O + NAD+ -> L-glutamate + NADH + 2 H+  (cytosol)
   Genes: (bin_219_contig26_49019_51283_-) or (bin_219_contig26_47676_49022_-)

Subsystem: L-arginine degradation I (arginase pathway)